Pantothenate and CoA biosynthesis - Desulfuromonas sp. AOP6
KEGG pathway dep00770
Organism: Desulfuromonas sp. AOP6 (Prokaryotes > Bacteria > Thermodesulfobacteriota > Desulfuromonas)
Derived from the reference map by orthology, which does not show that the pathway is active here.
Class: Metabolism > Metabolism of cofactors and vitamins

Coenzyme A biosynthesis, pantothenate => CoA (module M00120, complete in this genome)
1. Pantothenate => D-4'-Phosphopantothenate. ATP + Pantothenate <=> ADP + D-4'-Phosphopantothenate (R03018, EC 2.7.1.33). Catalysed by type III pantothenate kinase: coaX (AOP6_1026).
2. D-4'-Phosphopantothenate => (R)-4'-Phosphopantothenoyl-L-cysteine. CTP + D-4'-Phosphopantothenate + L-Cysteine <=> CMP + Diphosphate + (R)-4'-Phosphopantothenoyl-L-cysteine (R04231, EC 6.3.2.5). Catalysed by phosphopantothenoylcysteine decarboxylase / phosphopantothenate---cysteine ligase: coaBC (AOP6_1363).
3. (R)-4'-Phosphopantothenoyl-L-cysteine => Pantetheine 4'-phosphate. (R)-4'-Phosphopantothenoyl-L-cysteine <=> Pantetheine 4'-phosphate + CO2 (R03269, EC 4.1.1.36). Catalysed by phosphopantothenoylcysteine decarboxylase / phosphopantothenate---cysteine ligase: coaBC.
4. Pantetheine 4'-phosphate <=> Dephospho-CoA. ATP + Pantetheine 4'-phosphate <=> Diphosphate + Dephospho-CoA (R03035, EC 2.7.7.3). Catalysed by pantetheine-phosphate adenylyltransferase: coaD (AOP6_1528).
5. Dephospho-CoA => CoA. ATP + Dephospho-CoA <=> ADP + CoA (R00130, EC 2.7.1.24). Catalysed by dephospho-CoA kinase: coaE (AOP6_0605).

Pantothenate biosynthesis, valine/L-aspartate => pantothenate (module M00119, partly present)
1. L-Valine <=> 3-Methyl-2-oxobutanoic acid. L-Valine + 2-Oxoglutarate <=> 3-Methyl-2-oxobutanoic acid + L-Glutamate (R01214, EC 2.6.1.42). Catalysed by branched-chain amino acid aminotransferase: ilvE_2 (AOP6_2781).
2. 3-Methyl-2-oxobutanoic acid => 2-Dehydropantoate. 5,10-Methylenetetrahydrofolate + 3-Methyl-2-oxobutanoic acid + H2O <=> Tetrahydrofolate + 2-Dehydropantoate (R01226, EC 2.1.2.11). Catalysed by 3-methyl-2-oxobutanoate hydroxymethyltransferase: panB (AOP6_1467).
3. 2-Dehydropantoate <=> (R)-Pantoate. (R)-Pantoate + NADP+ <=> 2-Dehydropantoate + NADPH + H+ (R02472, EC 1.1.1.169). Catalysed by 2-dehydropantoate 2-reductase: panE (AOP6_0092).
4. New starting compound: L-Aspartate => beta-Alanine. Reaction R00489. No gene is listed for this step.
5. (R)-Pantoate + beta-Alanine => Pantothenate. ATP + (R)-Pantoate + beta-Alanine <=> AMP + Diphosphate + Pantothenate (R02473, EC 6.3.2.1). Catalysed by pantoate--beta-alanine ligase: panC (AOP6_1468).

Further reactions
* Pantetheine 4'-phosphate <=> Dephospho-CoA. Dephospho-CoA + H2O <=> Pantetheine 4'-phosphate + AMP (R03036, EC 3.6.1.9). Catalysed by nucleoside triphosphate diphosphatase: mazG (AOP6_1608).
* CoA + Apo-[acyl-carrier protein] => Acyl-carrier protein + Adenosine 3',5'-bisphosphate. CoA + Apo-[acyl-carrier protein] <=> Adenosine 3',5'-bisphosphate + Acyl-carrier protein (R01625, EC 2.7.8.7). Catalysed by holo-[acyl-carrier protein] synthase: acpS (AOP6_2197).
* Acyl-carrier protein => Pantetheine 4'-phosphate + Apo-[acyl-carrier protein]. Acyl-carrier protein + H2O <=> Pantetheine 4'-phosphate + Apo-[acyl-carrier protein] (R01623, EC 3.1.4.14). Catalysed by acyl carrier protein phosphodiesterase: acpH (AOP6_1098).
* Pyruvate => (S)-2-Acetolactate. (S)-2-Acetolactate + CO2 <=> 2 Pyruvate (R00226, EC 2.2.1.6). Catalysed by acetolactate synthase I/II/III large subunit: ilvB (AOP6_1635); acetolactate synthase I/III small subunit: ilvN (AOP6_1634).
* (S)-2-Acetolactate => (R)-2,3-Dihydroxy-3-methylbutanoate. (R)-2,3-Dihydroxy-3-methylbutanoate + NADP+ <=> (S)-2-Acetolactate + NADPH + H+ (R04439, EC 1.1.1.86). Catalysed by ketol-acid reductoisomerase: ilvC (AOP6_1633).
* (R)-2,3-Dihydroxy-3-methylbutanoate => 3-Methyl-2-oxobutanoic acid. (R)-2,3-Dihydroxy-3-methylbutanoate <=> 3-Methyl-2-oxobutanoic acid + H2O (R04441, EC 4.2.1.9). Catalysed by dihydroxy-acid dehydratase: ilvD1 (AOP6_1636).
* Pantetheine => Pantetheine 4'-phosphate. ATP + Pantetheine <=> ADP + Pantetheine 4'-phosphate (R02971, EC 2.7.1.33). Catalysed by type III pantothenate kinase: coaX.
* N-((R)-Pantothenoyl)-L-cysteine => (R)-4'-Phosphopantothenoyl-L-cysteine. ATP + N-((R)-Pantothenoyl)-L-cysteine <=> ADP + (R)-4'-Phosphopantothenoyl-L-cysteine (R04391, EC 2.7.1.33). Catalysed by type III pantothenate kinase: coaX.

Modules complete in this genome
* Valine/isoleucine biosynthesis, pyruvate => valine / 2-oxobutanoate => isoleucine (M00019)
* Coenzyme A biosynthesis, pantothenate => CoA (M00120)
